sucrose degradation II (sucrose synthase) in an organism or community that the file does not name
Subsystem of Rectum.out.p_ctg.gfa.seq.fa.len.circular.fa.160 (ParkinsonLab/ChickenGIT_modeling), a genome-scale metabolic model of an organism or community that the file does not name. It holds 9 reactions and 2 genes.

1. alpha-D-Glucose 1-phosphate 1,6-phosphomutase (rxn00704_c0), EC 5.4.2.2, 2.7.5.1
   Glucose-1-phosphate <-> D-glucose-6-phosphate  (cytosol)
   Genes: Rectum_out_p_ctg_gfa_seq_fa_len_circular_1622161_1620587

2. D-glucose-6-phosphate aldose-ketose-isomerase (rxn00558_c0), EC 5.3.1.9
   D-glucose-6-phosphate <-> D-fructose-6-phosphate  (cytosol)
   Genes: Rectum_out_p_ctg_gfa_seq_fa_len_circular_1222186_1220927

3. beta-D-Glucose 6-phosphate ketol-isomerase (rxn02380_c0), EC 5.3.1.9
   beta-D-Glucose 6-phosphate <-> D-fructose-6-phosphate  (cytosol)
   Genes: Rectum_out_p_ctg_gfa_seq_fa_len_circular_1222186_1220927

4. alpha-D-Glucose 6-phosphate ketol-isomerase (rxn01977_c0), EC 5.3.1.9
   D-glucose-6-phosphate <-> beta-D-Glucose 6-phosphate  (cytosol)
   Genes: Rectum_out_p_ctg_gfa_seq_fa_len_circular_1222186_1220927

5. alpha-D-glucose 1,6-phosphomutase (rxn12204_c0), EC 5.4.2.2, 2.7.5.1
   Glucose-1-phosphate <-> beta-D-Glucose 6-phosphate  (cytosol)
   Genes: Rectum_out_p_ctg_gfa_seq_fa_len_circular_1622161_1620587

6. D-Ribose 1,5-phosphomutase (rxn00778_c0), EC 5.4.2.2, 2.7.5.1
   Ribose 1-phosphate <-> ribose-5-phosphate  (cytosol)
   Genes: Rectum_out_p_ctg_gfa_seq_fa_len_circular_1622161_1620587

7. alpha-D-Hexose 1-phosphate 1,6-phosphomutase (rxn02379_c0), EC 5.4.2.2, 2.7.5.1
   alpha-D-Hexose 1-phosphate <-> alpha-D-Hexose 6-phosphate  (cytosol)
   Genes: Rectum_out_p_ctg_gfa_seq_fa_len_circular_1622161_1620587

8. D-Ribose 1,5-phosphomutase (rxn15115_c0), EC 5.4.2.2, 2.7.5.1
   Ribose 1-phosphate <-> alpha-D-Ribose 5-phosphate  (cytosol)
   Genes: Rectum_out_p_ctg_gfa_seq_fa_len_circular_1622161_1620587

9. alpha-D-Glucose 6-phosphate ketol-isomerase (rxn15364_c0), EC 5.3.1.9
   6-O-phosphonato-alpha-D-glucopyranose <-> 6-O-phosphonato-beta-D-fructofuranose  (cytosol)
   Genes: Rectum_out_p_ctg_gfa_seq_fa_len_circular_1222186_1220927

Genes: Rectum_out_p_ctg_gfa_seq_fa_len_circular_1222186_1220927, Rectum_out_p_ctg_gfa_seq_fa_len_circular_1622161_1620587